Metabolic pathways - Sorghum bicolor (sorghum) (part 8 of 13)
KEGG pathway sbi01100
Organism: Sorghum bicolor (sorghum) (Eukaryotes > Plants > Monocots > Grass family)
The steps and any description are KEGG's general ones. This genome's genes are matched to them by orthology.

Further reactions
* Hexadecanoic acid <=> 16-Hydroxypalmitate. Hexadecanoic acid + [Reduced NADPH---hemoprotein reductase] + Oxygen <=> 16-Hydroxypalmitate + [Oxidized NADPH---hemoprotein reductase] + H2O (R09451, EC 1.14.14.80, 1.14.-.-). Catalysed by fatty acid omega-hydroxylase: 8064644, 8073927, 8078691; long-chain fatty acid omega-monooxygenase: 8082128.
* CoA <=> Acyl-carrier protein. CoA + Apo-[acyl-carrier protein] <=> Adenosine 3',5'-bisphosphate + Acyl-carrier protein (R01625, EC 2.7.8.-). Catalysed by 4'-phosphopantetheinyl transferase: 8059506, 8083077.
* Pantetheine 4'-phosphate <=> Dephospho-CoA. Dephospho-CoA + H2O <=> Pantetheine 4'-phosphate + AMP (R03036, EC 3.6.1.9). Catalysed by ectonucleotide pyrophosphatase/phosphodiesterase family member 1/3: 8084339.
* Hexadecanoyl-[acp] <=> Hexadecenoyl-[acyl-carrier protein]. Hexadecanoyl-[acp] + 2 Reduced ferredoxin + Oxygen + 2 H+ <=> Hexadecenoyl-[acyl-carrier protein] + 2 Oxidized ferredoxin + 2 H2O (R08161, EC 1.14.19.2). Catalysed by acyl-[acyl-carrier protein] desaturase: 110434657, 8056075, 8058975, 8059364, 8061464, 8061637, 8066284, 8070798, 8071155, 8083838.
* Hexadecenoyl-[acyl-carrier protein] <=> (9Z)-Hexadecenoic acid. Hexadecenoyl-[acyl-carrier protein] + H2O <=> Acyl-carrier protein + (9Z)-Hexadecenoic acid (R08162, EC 3.1.2.14). Catalysed by fatty acyl-ACP thioesterase A: 8054777, 8054778.
* Acetyl-CoA <=> Malonyl-CoA. Malonyl-CoA <=> Acetyl-CoA + CO2 (R00233, EC 4.1.1.9). Catalysed by malonyl-CoA decarboxylase: 8056223.
* Malonyl-CoA <=> Very-long-chain 3-oxoacyl-CoA. Very-long-chain acyl-CoA + Malonyl-CoA <=> Very-long-chain 3-oxoacyl-CoA + CO2 + CoA (R10825, EC 2.3.1.199). Catalysed by 3-ketoacyl-CoA synthase: 110436568, 8054865, 8055567, 8056431, 8057674, 8059024, 8059847, 8061525, 8061529, 8061531, 8064914, 8065756, 8065760, 8065761, 8065762, 8067433, 8067725, 8071662, 8071984, 8074611, 8074958, 8074962, 8077689, 8078854, 8079130, 8080750, 8082244, 8083788, 8083832, 8085289.
* Acetoacetyl-CoA <=> (S)-3-Hydroxybutanoyl-CoA. (S)-3-Hydroxybutanoyl-CoA + NADP+ <=> Acetoacetyl-CoA + NADPH + H+ (R01976, EC 1.1.1.157). Catalysed by 3-hydroxybutyryl-CoA dehydrogenase: 8082390.
* beta-Sitosterol <=> Stigmasterol. beta-Sitosterol + NADPH + H+ + Oxygen <=> Stigmasterol + NADP+ + 2 H2O (R07489, EC 1.14.19.41). Catalysed by sterol 22-desaturase: 8079522.
* Episterol <=> 5,7,24(28)-Ergostatrienol. Episterol + 2 Ferrocytochrome b5 + Oxygen + 2 H+ <=> 5,7,24(28)-Ergostatrienol + 2 Ferricytochrome b5 + 2 H2O (R07505). Catalysed by Delta7-sterol 5-desaturase: 8061354.
* 24-Methylenecholesterol <=> 24-epi-Campesterol. 24-Methylenecholesterol + NADPH + H+ <=> 24-epi-Campesterol + NADP+ (R11096, EC 1.3.1.-). Catalysed by Delta24-sterol reductase: 110431358, 8056247.
* 24-epi-Campesterol <=> Brassicasterol. 24-epi-Campesterol + NADPH + H+ + Oxygen <=> Brassicasterol + NADP+ + 2 H2O (R11097, EC 1.14.19.41). Catalysed by sterol 22-desaturase: 8079522.
* Carnosine <=> beta-Alanyl-N(pi)-methyl-L-histidine. S-Adenosyl-L-methionine + Carnosine <=> S-Adenosyl-L-homocysteine + beta-Alanyl-N(pi)-methyl-L-histidine (R02144, EC 2.1.1.22). Catalysed by carnosine N-methyltransferase: 8080100.
* Methylmalonate <=> (R)-Methylmalonyl-CoA. Methylmalonate + CoA + ATP <=> (R)-Methylmalonyl-CoA + AMP + Diphosphate (R03383, EC 6.2.1.-). Catalysed by malonyl-CoA/methylmalonyl-CoA synthetase: 110433879.
* Propanoyl-CoA <=> 2-Methylacetoacetyl-CoA. Propanoyl-CoA + Acetyl-CoA <=> CoA + 2-Methylacetoacetyl-CoA (R00927, EC 2.3.1.16). Catalysed by acetyl-CoA acyltransferase 1: 110434686, 8059276.
* Propanoyl-CoA <=> Enzyme N6-(S-propyldihydrolipoyl)lysine. Propanoyl-CoA + Enzyme N6-(dihydrolipoyl)lysine <=> CoA + Enzyme N6-(S-propyldihydrolipoyl)lysine (R10998, EC 2.3.1.168). Catalysed by 2-oxoisovalerate dehydrogenase E2 component (dihydrolipoyl transacylase): 8079630.
* L-Glutamate <=> L-Glutamine. L-Glutamine + H2O <=> L-Glutamate + Ammonia (R00256, EC 6.3.5.5). Catalysed by carbamoyl-phosphate synthase large subunit: 8078204; carbamoyl-phosphate synthase small subunit: 8073153.
* 2-Oxoglutaramate <=> 2-Oxoglutarate. 2-Oxoglutaramate + H2O <=> 2-Oxoglutarate + Ammonia (R00269, EC 3.5.1.3). Catalysed by omega-amidase: 8077325, 8082030.
* 2-Oxoglutarate <=> L-Glutamate. 2 L-Glutamate + NAD+ <=> L-Glutamine + 2-Oxoglutarate + NADH + H+ (R00093, EC 1.4.1.14). Catalysed by glutamate synthase (NADH): 8068026.
* L-Glutamate <=> (S)-1-Pyrroline-5-carboxylate. (S)-1-Pyrroline-5-carboxylate + NAD+ + 2 H2O <=> L-Glutamate + NADH + H+ (R00707, EC 1.2.1.88). Catalysed by 1-pyrroline-5-carboxylate dehydrogenase: 8068986.
* 2-Oxoglutarate <=> L-Glutamate. L-Glutamate + NAD+ + H2O <=> 2-Oxoglutarate + Ammonia + NADH + H+ (R00243, EC 1.4.1.3). Catalysed by glutamate dehydrogenase (NAD(P)+): 110433762, 8055934.
* Glyoxylate <=> Glycolate. Glycolate + NADP+ <=> Glyoxylate + NADPH + H+ (R00465, EC 1.1.1.79). Catalysed by glyoxylate/hydroxypyruvate reductase: 110436632, 8057338, 8057339, 8079923, 8080246, 8080292; glyoxylate/succinic semialdehyde reductase: 8072591, 8078626.
* (4R)-4-Hydroxy-2-oxoglutarate <=> L-erythro-4-Hydroxyglutamate. L-erythro-4-Hydroxyglutamate + 2-Oxoglutarate <=> (4R)-4-Hydroxy-2-oxoglutarate + L-Glutamate (R05052, EC 2.6.1.1). Catalysed by aspartate aminotransferase, chloroplastic: 110434826; aspartate aminotransferase, cytoplasmic: 110433801; aspartate aminotransferase, mitochondrial: 110435098.
* L-erythro-4-Hydroxyglutamate <=> L-1-Pyrroline-3-hydroxy-5-carboxylate. L-1-Pyrroline-3-hydroxy-5-carboxylate + NAD+ + 2 H2O <=> L-erythro-4-Hydroxyglutamate + NADH + H+ (R04444, EC 1.2.1.88). Catalysed by 1-pyrroline-5-carboxylate dehydrogenase: 8068986.
* L-erythro-4-Hydroxyglutamate <=> L-1-Pyrroline-3-hydroxy-5-carboxylate. L-1-Pyrroline-3-hydroxy-5-carboxylate + NADP+ + 2 H2O <=> L-erythro-4-Hydroxyglutamate + NADPH + H+ (R04445, EC 1.2.1.88). Catalysed by 1-pyrroline-5-carboxylate dehydrogenase: 8068986.
* L-erythro-4-Hydroxyglutamate <=> L-4-Hydroxyglutamate semialdehyde. L-erythro-4-Hydroxyglutamate + NADH + H+ <=> L-4-Hydroxyglutamate semialdehyde + NAD+ + H2O (R05051, EC 1.2.1.88). Catalysed by 1-pyrroline-5-carboxylate dehydrogenase: 8068986.
* L-Serine + Glyoxylate <=> Glycine + Hydroxypyruvate. L-Serine + Pyruvate <=> Hydroxypyruvate + L-Alanine (R00585, EC 2.6.1.51). Catalysed by alanine-glyoxylate transaminase / serine-glyoxylate transaminase / serine-pyruvate transaminase: 8055196.
* Pyridoxine <=> Pyridoxine phosphate. ATP + Pyridoxine <=> ADP + Pyridoxine phosphate (R01909, EC 2.7.1.35). Catalysed by pyridoxine kinase: 110429921.
* Pyridoxine <=> Pyridoxine phosphate. Pyridoxine + Orthophosphate <=> Pyridoxine phosphate + H2O (R01911, EC 3.1.3.74). Catalysed by pyridoxal phosphate phosphatase PHOSPHO2: 8082203, 8085542.
* Glycine <=> L-Threonine. L-Threonine <=> Glycine + Acetaldehyde (R00751, EC 4.1.2.48). Catalysed by threonine aldolase: 110436673, 8075931.
* Hydrogen cyanide + L-Cysteine <=> 3-Cyano-L-alanine. L-Cysteine + Hydrogen cyanide <=> Hydrogen sulfide + 3-Cyano-L-alanine (R03524, EC 4.4.1.9). Catalysed by L-3-cyanoalanine synthase/ cysteine synthase: 8066013.
* 3-Cyano-L-alanine <=> L-Aspartate. 3-Cyano-L-alanine + 2 H2O <=> L-Aspartate + Ammonia (R00486, EC 3.5.5.4). Catalysed by beta-cyano-L-alanine hydratase/nitrilase: 110434689, 8056027, 8074792, 8074793.
* Acetate <=> Acetyl adenylate. ATP + Acetate <=> Diphosphate + Acetyl adenylate (R00316, EC 6.2.1.1). Catalysed by acetyl-CoA synthetase: 8059611, 8075248; acetate/butyrate---CoA ligase: 8083997, 8083998.
* Acetyl adenylate <=> Acetyl-CoA. Acetyl adenylate + CoA <=> AMP + Acetyl-CoA (R00236, EC 6.2.1.1). Catalysed by acetyl-CoA synthetase: 8059611, 8075248; acetate/butyrate---CoA ligase: 8083997, 8083998.
* Acetaldehyde <=> Acetate. Acetaldehyde + NAD+ + H2O <=> Acetate + NADH + H+ (R00710, EC 1.2.1.3). Catalysed by aldehyde dehydrogenase (NAD+): 110430835, 110434959, 8078880, 8079744, 8079901, 8083334; aldehyde dehydrogenase family 7 member A1: 8080995.
* (R)-Lactate <=> Methylglyoxal. (R)-Lactate <=> Methylglyoxal + H2O (R09796, EC 4.2.1.130). Catalysed by D-lactate dehydratase: 8071985, 8082591.
* Pyruvate <=> (R)-Lactate. (R)-Lactate + 2 Ferricytochrome c <=> Pyruvate + 2 Ferrocytochrome c + 2 H+ (R00197, EC 1.1.2.4). Catalysed by D-lactate dehydrogenase (cytochrome): 8081157.
* Acetyl phosphate <=> Acetate. Acetyl phosphate + H2O <=> Acetate + Orthophosphate (R00317, EC 3.6.1.7). Catalysed by acylphosphatase: 8061533, 8065768.
* Pyruvate <=> Acetyl-CoA. Pyruvate + CoA + NAD+ <=> Acetyl-CoA + CO2 + NADH + H+ (R00209, EC 1.2.1.104). Catalysed by pyruvate dehydrogenase E1 component subunit alpha: 8065712, 8065978, 8075734; pyruvate dehydrogenase E1 component subunit beta: 110437034, 8058978, 8062209, 8084420; dihydrolipoyl dehydrogenase: 110433993, 8071187, 8071199, 8086307; pyruvate dehydrogenase E2 component (dihydrolipoyllysine-residue acetyltransferase): 110431721, 8054103, 8055804, 8075401, 8085529.
* Pyruvate <=> (S)-Lactate. (S)-Lactate + NAD+ <=> Pyruvate + NADH + H+ (R00703, EC 1.1.1.27). Catalysed by L-lactate dehydrogenase: 8085169, 8085170.
* Pyruvate <=> L-Cysteine. L-Cysteine + H2O <=> Hydrogen sulfide + Pyruvate + Ammonia (R00782, EC 4.4.1.13, 4.4.1.28). Catalysed by cysteine-S-conjugate beta-lyase: 8064048; L-cysteine desulfhydrase: 110433861, 8078148.
* L-Cystine <=> Thiocysteine. L-Cystine + H2O <=> Pyruvate + Ammonia + Thiocysteine (R02408, EC 4.4.1.13). Catalysed by cysteine-S-conjugate beta-lyase: 8064048.
* L-Cysteate <=> 3-Sulfopyruvate. L-Cysteate + 2-Oxoglutarate <=> 3-Sulfopyruvate + L-Glutamate (R02433, EC 2.6.1.1). Catalysed by aspartate aminotransferase, chloroplastic: 110434826; aspartate aminotransferase, cytoplasmic: 110433801; aspartate aminotransferase, mitochondrial: 110435098.
* Pyruvate <=> Mercaptopyruvate. Mercaptopyruvate + Thioredoxin <=> Hydrogen sulfide + Pyruvate + Thioredoxin disulfide (R03105, EC 2.8.1.2). Catalysed by thiosulfate/3-mercaptopyruvate sulfurtransferase: 8070128, 8074692.
* D-Cysteine <=> Pyruvate. D-Cysteine + H2O <=> Hydrogen sulfide + Ammonia + Pyruvate (R01874, EC 4.4.1.15). Catalysed by D-cysteine desulfhydrase: 8068057, 8075221.
* 3-Sulfinylpyruvate <=> 3-Sulfino-L-alanine. 3-Sulfino-L-alanine + 2-Oxoglutarate <=> 3-Sulfinylpyruvate + L-Glutamate (R02619, EC 2.6.1.1). Catalysed by aspartate aminotransferase, chloroplastic: 110434826; aspartate aminotransferase, cytoplasmic: 110433801; aspartate aminotransferase, mitochondrial: 110435098.
* L-Cysteine + [Enzyme]-cysteine <=> [Enzyme]-S-sulfanylcysteine. [Enzyme]-cysteine + L-Cysteine <=> [Enzyme]-S-sulfanylcysteine + L-Alanine (R07460, EC 2.8.1.7). Catalysed by cysteine desulfurase: 110432933.
* 3-Sulfino-L-alanine <=> Hypotaurine. 3-Sulfino-L-alanine <=> Hypotaurine + CO2 (R02466, EC 4.1.1.15). Catalysed by glutamate decarboxylase: 110437016, 8063364, 8065836, 8073378, 8085236.
* Taurine <=> L-Cysteate. L-Cysteate <=> Taurine + CO2 (R01682, EC 4.1.1.15). Catalysed by glutamate decarboxylase: 110437016, 8063364, 8065836, 8073378, 8085236.
* Hypotaurine <=> Taurine. Hypotaurine + NADPH + H+ + Oxygen <=> Taurine + NADP+ + H2O (R12959, EC 1.8.1.-). Catalysed by dimethylaniline monooxygenase (N-oxide forming) / hypotaurine monooxygenase: 110432380, 8057671, 8061539, 8067729, 8074161, 8081189.
* Mercaptopyruvate <=> L-Cysteine. L-Cysteine + 2-Oxoglutarate <=> Mercaptopyruvate + Glutamate (R00896, EC 2.6.1.1). Catalysed by aspartate aminotransferase, chloroplastic: 110434826; aspartate aminotransferase, cytoplasmic: 110433801; aspartate aminotransferase, mitochondrial: 110435098.
* Phosphoenolpyruvate <=> Pyruvate. Nucleoside triphosphate + Pyruvate <=> NDP + Phosphoenolpyruvate (R02320, EC 2.7.1.40). Catalysed by pyruvate kinase: 110429577, 8054665, 8055615, 8056731, 8060743, 8061808, 8069314, 8071699, 8081258, 8084566, 8085870.
* Oxaloacetate <=> L-Aspartate. L-Aspartate + H2O + Oxygen <=> Oxaloacetate + Ammonia + Hydrogen peroxide (R00357, EC 1.4.3.16). Catalysed by L-aspartate oxidase: 8069937.
* Glyoxylate <=> Glycolate. Glycolate + NAD+ <=> Glyoxylate + NADH + H+ (R00717, EC 1.1.1.29). Catalysed by glycerate dehydrogenase: 110434935.
* 2-Oxoglutarate <=> Succinyl-CoA. 2-Oxoglutarate + CoA + NAD+ <=> Succinyl-CoA + CO2 + NADH + H+ (R08549, EC 1.2.1.105). Catalysed by 2-oxoglutarate dehydrogenase E1 component: 8070830, 8070970; dihydrolipoyl dehydrogenase: 110433993, 8071187, 8071199, 8086307; 2-oxoglutarate dehydrogenase E2 component (dihydrolipoamide succinyltransferase): 110437027.
* trans,trans-Farnesyl diphosphate <=> Squalene. 2 trans,trans-Farnesyl diphosphate + NADPH + H+ <=> Squalene + 2 Diphosphate + NADP+ (R06223, EC 2.5.1.21). Catalysed by farnesyl-diphosphate farnesyltransferase: 8061131.
* Lanosterol <=> 4,4-Dimethyl-5alpha-cholesta-8,14,24-trien-3beta-ol. Lanosterol + 6 Reduced ferredoxin + 6 H+ + 3 Oxygen <=> 4,4-Dimethyl-5alpha-cholesta-8,14,24-trien-3beta-ol + Formate + 6 Oxidized ferredoxin + 4 H2O (R12323, EC 1.14.15.36). Catalysed by sterol 14alpha-demethylase: 8054926, 8062049, 8062644, 8062646, 8062647, 8062648, 8062649, 8064404, 8071833, 8074834, 8081764, 8083151, 8084212.
* Zymosterol <=> 5alpha-Cholesta-7,24-dien-3beta-ol (R04804, EC 5.3.3.5). Catalysed by cholestenol Delta-isomerase: 8072372, 8085050, 8085052, 8085054.
* Desmosterol <=> Cholesterol. Cholesterol + NADP+ <=> Desmosterol + H+ + NADPH (R01457, EC 1.3.1.72). Catalysed by Delta24-sterol reductase: 110431358, 8056247.
* 7-Dehydrodesmosterol <=> 7-Dehydrocholesterol. 7-Dehydrodesmosterol + NADPH + H+ <=> 7-Dehydrocholesterol + NADP+ (R07507, EC 1.3.1.72). Catalysed by Delta24-sterol reductase: 110431358, 8056247.
* Lathosterol <=> 5alpha-Cholesta-7,24-dien-3beta-ol. Lathosterol + NADP+ <=> 5alpha-Cholesta-7,24-dien-3beta-ol + NADPH + H+ (R05703, EC 1.3.1.72). Catalysed by Delta24-sterol reductase: 110431358, 8056247.
* 2-Methylpropanoyl-CoA <=> 2-Methylprop-2-enoyl-CoA. 2-Methylpropanoyl-CoA + Acceptor <=> 2-Methylprop-2-enoyl-CoA + Reduced acceptor (R02661, EC 1.3.8.7). Catalysed by acyl-CoA dehydrogenase: 8074440.
* 2-Methylprop-2-enoyl-CoA <=> (S)-3-Hydroxyisobutyryl-CoA. 2-Methylprop-2-enoyl-CoA + H2O <=> (S)-3-Hydroxyisobutyryl-CoA (R04224, EC 4.2.1.17). Catalysed by enoyl-CoA hydratase: 8081070.
* (S)-3-Hydroxyisobutyryl-CoA <=> (S)-3-Hydroxyisobutyrate. (S)-3-Hydroxyisobutyryl-CoA + H2O <=> CoA + (S)-3-Hydroxyisobutyrate (R05064, EC 3.1.2.4). Catalysed by 3-hydroxyisobutyryl-CoA hydrolase: 110431231, 8055611, 8058111, 8072081, 8076335, 8086011.
* (S)-3-Hydroxyisobutyrate <=> (S)-Methylmalonate semialdehyde. (S)-3-Hydroxyisobutyrate + NAD+ <=> (S)-Methylmalonate semialdehyde + NADH + H+ (R05066, EC 1.1.1.31). Catalysed by 3-hydroxyisobutyrate dehydrogenase: 8075553; 3-hydroxyisobutyrate/3-hydroxypropionate dehydrogenase: 110431419.
* (S)-Methylmalonate semialdehyde <=> Propanoyl-CoA. (S)-Methylmalonate semialdehyde + CoA + NAD+ <=> Propanoyl-CoA + CO2 + NADH + H+ (R00935, EC 1.2.1.27). Catalysed by malonate-semialdehyde dehydrogenase (acetylating) / methylmalonate-semialdehyde dehydrogenase: 8075050.
* (S)-Methylmalonate semialdehyde <=> Methylmalonate. (S)-Methylmalonate semialdehyde + NAD+ + H2O <=> Methylmalonate + NADH + H+ (R03869, EC 1.2.1.3). Catalysed by aldehyde dehydrogenase (NAD+): 110430835, 110434959, 8078880, 8079744, 8079901, 8083334; aldehyde dehydrogenase family 7 member A1: 8080995.
* 2-Methylpropanoyl-CoA <=> [Dihydrolipoyllysine-residue (2-methylpropanoyl)transferase] S-(2-methylpropanoyl)dihydrolipoyllysine. 2-Methylpropanoyl-CoA + Enzyme N6-(dihydrolipoyl)lysine <=> CoA + [Dihydrolipoyllysine-residue (2-methylpropanoyl)transferase] S-(2-methylpropanoyl)dihydrolipoyllysine (R02662, EC 2.3.1.168). Catalysed by 2-oxoisovalerate dehydrogenase E2 component (dihydrolipoyl transacylase): 8079630.
* (9Z,12Z,15Z)-Octadecatrienoic acid <=> Phosphatidylcholine. Phosphatidylcholine + H2O <=> 1-Acyl-sn-glycero-3-phosphocholine + (9Z,12Z,15Z)-Octadecatrienoic acid (R07859, EC 3.1.1.4). Catalysed by secretory phospholipase A2: 8062928; TAG lipase / steryl ester hydrolase / phospholipase A2 / LPA acyltransferase: 8057399, 8079231.
* Phosphatidylcholine <=> Phosphatidate. Phosphatidylcholine + H2O <=> Phosphatidate + Choline (R01310, EC 3.1.4.4). Catalysed by phospholipase D1/2: 110432009, 110433400, 8054460, 8054988, 8060260, 8060338, 8061909, 8062892, 8065077, 8068245, 8071513, 8076336, 8080948, 8085735; phospholipase D3/4: 8069342.
* (9Z,12Z,15Z)-Octadecatrienoic acid <=> Phosphatidylcholine. Phosphatidylcholine + H2O <=> 2-Acyl-sn-glycero-3-phosphocholine + (9Z,12Z,15Z)-Octadecatrienoic acid (R07860, EC 3.1.1.32). Catalysed by phospholipase A1: 8085653; phospholipase A1: 8058995, 8063970.
* Phenylpyruvate <=> 2-Hydroxyphenylacetate. Phenylpyruvate + Oxygen <=> 2-Hydroxyphenylacetate + CO2 (R01372, EC 1.13.11.27). Catalysed by 4-hydroxyphenylpyruvate dioxygenase: 8077168, 8084603.
* Phenylpyruvate <=> 2-Hydroxy-3-phenylpropenoate (R01378, EC 5.3.2.1). Catalysed by phenylpyruvate tautomerase: 8055497, 8063823, 8079974.
* 2-Phenylacetamide <=> Phenylacetic acid. 2-Phenylacetamide + H2O <=> Phenylacetic acid + Ammonia (R02540, EC 3.5.1.4). Catalysed by amidase: 8062792, 8079206, 8080676, 8080677, 8080678, 8083454, 8083455.
* 3-Fumarylpyruvate <=> Fumarate + Pyruvate. 3-Fumarylpyruvate + H2O <=> Fumarate + Pyruvate (R01085, EC 3.7.1.5). Catalysed by acylpyruvate hydrolase: 8054147, 8079678.
* L-Phenylalanine <=> Phenethylamine. L-Phenylalanine <=> Phenethylamine + CO2 (R00699, EC 4.1.1.28). Catalysed by aromatic-L-amino-acid/L-tryptophan decarboxylase: 8057946, 8067546, 8067812, 8067813, 8072417, 8072418.
* L-Tyrosine + 3,4-Dihydroxy-L-phenylalanine <=> Dopaquinone. 3,4-Dihydroxy-L-phenylalanine + L-Tyrosine + Oxygen <=> Dopaquinone + 3,4-Dihydroxy-L-phenylalanine + H2O (R02078, EC 1.10.3.1). Catalysed by polyphenol oxidase: 8054733, 8056609, 8057594, 8067652, 8071138, 8071139, 8071140, 8079268.
* 3-(4-Hydroxyphenyl)pyruvate <=> 2-Hydroxy-3-(4-hydroxyphenyl)propenoate (R03342, EC 5.3.2.1). Catalysed by phenylpyruvate tautomerase: 8055497, 8063823, 8079974.
* Mandelonitrile <=> Hydrogen cyanide. Mandelonitrile <=> Hydrogen cyanide + Benzaldehyde (R01767, EC 4.1.2.10). Catalysed by (R)-mandelonitrile lyase: 8069366.
* Mandelonitrile <=> Prunasin. Prunasin + H2O <=> Mandelonitrile + D-Glucose (R02558, EC 3.2.1.21). Catalysed by beta-glucosidase: 110430537, 110432520, 8054201, 8055877, 8057232, 8058170, 8058701, 8058703, 8062700, 8067457, 8072863, 8073570, 8076731, 8078677, 8082425, 8083305; beta-glucosidase: 110430318, 110431790, 110437359, 8057509, 8069922, 8069923, 8072136, 8085936; beta-glucosidase: 110432056, 110433494, 8062935, 8062936, 8064478, 8064479, 8064482, 8064483, 8064485, 8064486, 8064487, 8064488, 8065109, 8073124, 8075927, 8075928.
* Prunasin <=> Amygdalin. Prunasin + D-Glucose <=> Amygdalin + H2O (R02985, EC 3.2.1.21). Catalysed by beta-glucosidase: 110430537, 110432520, 8054201, 8055877, 8057232, 8058170, 8058701, 8058703, 8062700, 8067457, 8072863, 8073570, 8076731, 8078677, 8082425, 8083305; beta-glucosidase: 110430318, 110431790, 110437359, 8057509, 8069922, 8069923, 8072136, 8085936; beta-glucosidase: 110432056, 110433494, 8062935, 8062936, 8064478, 8064479, 8064482, 8064483, 8064485, 8064486, 8064487, 8064488, 8065109, 8073124, 8075927, 8075928.
* Caffeate <=> Caffeoyl-CoA. ATP + Caffeate + CoA <=> AMP + Diphosphate + Caffeoyl-CoA (R01943, EC 6.2.1.12). Catalysed by 4-coumarate--CoA ligase: 110430512, 8054527, 8054528, 8055123, 8056122, 8058452, 8063037, 8063048, 8064652, 8073882, 8077554, 8077870, 8079391, 8082428.
* Caffeoyl-CoA <=> Eriodictyol chalcone. Caffeoyl-CoA + 3 Malonyl-CoA <=> Eriodictyol chalcone + 4 CoA + 3 CO2 (R07988, EC 2.3.1.74). Catalysed by chalcone synthase: 8056975, 8056976, 8064814, 8064815, 8064816, 8064817, 8064818, 8064819, 8064820, 8069670.
* Taxifolin <=> Quercetin. Taxifolin + 2-Oxoglutarate + Oxygen <=> Quercetin + Succinate + CO2 + H2O (R02160, EC 1.14.20.6). Catalysed by flavonol synthase: 8078926.
* Isoquercitrin <=> Rutin. Isoquercitrin + UDP-L-rhamnose <=> Rutin + UDP (R04900, EC 2.4.1.159). Catalysed by flavonol-3-O-glucoside L-rhamnosyltransferase: 8066960, 8069309, 8069310.
* Quercetin <=> Isoquercitrin. Isoquercitrin + H2O <=> Quercetin + beta-D-Glucose (R13065, EC 3.2.1.21). Catalysed by beta-glucosidase: 110430318, 110431790, 110437359, 8057509, 8069922, 8069923, 8072136, 8085936; beta-glucosidase: 110432056, 110433494, 8062935, 8062936, 8064478, 8064479, 8064482, 8064483, 8064485, 8064486, 8064487, 8064488, 8065109, 8073124, 8075927, 8075928.
* Taxifolin <=> Dihydrokaempferol. Dihydrokaempferol + [Reduced NADPH---hemoprotein reductase] + Oxygen <=> Taxifolin + [Oxidized NADPH---hemoprotein reductase] + H2O (R03124, EC 1.14.14.82). Catalysed by flavonoid 3'-monooxygenase: 8056468, 8070594, 8070599, 8072541.
* Dihydrokaempferol <=> cis-3,4-Leucopelargonidin. cis-3,4-Leucopelargonidin + 2-Oxoglutarate + Oxygen <=> Dihydrokaempferol + Succinate + CO2 + H2O (R06540, EC 1.14.20.4). Catalysed by anthocyanidin synthase: 8074150.
* Caffeate <=> Ferulate. S-Adenosyl-L-methionine + Caffeate <=> S-Adenosyl-L-homocysteine + Ferulate (R03366, EC 2.1.1.68). Catalysed by caffeic acid 3-O-methyltransferase / acetylserotonin O-methyltransferase / flavone 3'-O-methyltransferase: 8069622.
* Ferulate <=> Feruloyl-CoA. ATP + Ferulate + CoA <=> AMP + Diphosphate + Feruloyl-CoA (R02194, EC 6.2.1.12). Catalysed by 4-coumarate--CoA ligase: 110430512, 8054527, 8054528, 8055123, 8056122, 8058452, 8063037, 8063048, 8064652, 8073882, 8077554, 8077870, 8079391, 8082428.
* 5-Hydroxyferuloyl-CoA <=> 5-Hydroxyconiferaldehyde. 5-Hydroxyferuloyl-CoA + NADPH + H+ <=> 5-Hydroxyconiferaldehyde + CoA + NADP+ (R06569, EC 1.2.1.44). Catalysed by cinnamoyl-CoA reductase: 110434137, 8056422, 8056423, 8063428, 8076207, 8077848, 8078129, 8079406.
* 5-Hydroxyferuloyl-CoA <=> Sinapoyl-CoA. 5-Hydroxyferuloyl-CoA + S-Adenosyl-L-methionine <=> Sinapoyl-CoA + S-Adenosyl-L-homocysteine (R06578, EC 2.1.1.104). Catalysed by caffeoyl-CoA O-methyltransferase: 8063763, 8070884.
* Sinapoyl-CoA <=> Sinapoyl aldehyde. Sinapoyl aldehyde + CoA + NADP+ <=> Sinapoyl-CoA + NADPH + H+ (R02220, EC 1.2.1.44). Catalysed by cinnamoyl-CoA reductase: 110434137, 8056422, 8056423, 8063428, 8076207, 8077848, 8078129, 8079406.
* Ferulate <=> 5-Hydroxyferulic acid. Ferulate + NADPH + H+ + Oxygen <=> 5-Hydroxyferulic acid + NADP+ + H2O (R07440, EC 1.14.13.-). Catalysed by ferulate-5-hydroxylase: 8057164, 8065856.
* 5-Hydroxyferulic acid <=> Sinapate. S-Adenosyl-L-methionine + 5-Hydroxyferulic acid <=> S-Adenosyl-L-homocysteine + Sinapate (R02379, EC 2.1.1.68). Catalysed by caffeic acid 3-O-methyltransferase / acetylserotonin O-methyltransferase / flavone 3'-O-methyltransferase: 8069622.
* Sinapate <=> Sinapoyl-CoA. ATP + Sinapate + CoA <=> AMP + Diphosphate + Sinapoyl-CoA (R02221, EC 6.2.1.12). Catalysed by 4-coumarate--CoA ligase: 110430512, 8054527, 8054528, 8055123, 8056122, 8058452, 8063037, 8063048, 8064652, 8073882, 8077554, 8077870, 8079391, 8082428.
* 5-Hydroxyferulic acid <=> 5-Hydroxyferuloyl-CoA. 5-Hydroxyferulic acid + CoA + ATP <=> 5-Hydroxyferuloyl-CoA + AMP + Diphosphate (R06583, EC 6.2.1.12). Catalysed by 4-coumarate--CoA ligase: 110430512, 8054527, 8054528, 8055123, 8056122, 8058452, 8063037, 8063048, 8064652, 8073882, 8077554, 8077870, 8079391, 8082428.
* 4-Coumaryl alcohol <=> p-Hydroxyphenyl lignin (R04007, EC 1.11.1.7). Catalysed by peroxidase: 110434482, 110434732, 110436184, 8054498, 8054787, 8055466, 8055467, 8055468, 8055623, 8055624, 8056546, 8056678, 8056835, 8056837, 8056953, 8058054, 8058279, 8058481, 8058484, 8058485, 8058486, 8058813, 8058833, 8059311, 8060305, 8060947, 8061934, 8061935, 8062699, 8062867, 8063045, 8063047, 8063538, 8063541, 8063542, 8063544, 8063545, 8063546, 8063808, 8063810, 8064375, 8065127, 8065128, 8066080, 8066250, 8066460, 8066830, 8067223, 8067465, 8067610, 8068187, 8068188, 8068189, 8068191, 8068192, 8068193, 8068598, 8068633, 8069555, 8070254, 8071200, 8071281, 8071397, 8072693, 8072694, 8072695, 8072841, 8072941, 8073082, 8073083, 8073084, 8073625, 8073888, 8073988, 8074499, 8074519, 8074673, 8074985, 8075885, 8076265, 8076455, 8076510, 8077136, 8077137, 8077138, 8077732, 8078154, 8078155, 8078157, 8078307, 8078308, 8078551, 8078552, 8078554, 8078555, 8078557, 8078972, 8079597, 8079999, 8080000, 8080065, 8080702, 8080776, 8080820, 8080921, 8081200, 8081582, 8081584, 8081586, 8082325, 8082376, 8082794, 8083266, 8083297, 8083642, 8083659, 8083772, 8084240, 8084315, 8085239, 8085465, 8085578, 8085580, 8085726, 8085825, 8085826, 8086198, 8086199, 8086300, 8086301, 8086302, 8086303, 8155322, 8155490; peroxiredoxin 6: 8073081.
* 5-O-Caffeoylshikimic acid <=> Caffeate. 5-O-Caffeoylshikimic acid + H2O <=> Caffeate + Shikimate (R10701, EC 3.1.1.-). Catalysed by caffeoylshikimate esterase: 110434113, 8077900, 8079634, 8079949, 8083868, 8086046.
* Coniferyl alcohol <=> Guaiacyl lignin (R02596, EC 1.11.1.7). Catalysed by peroxidase: 110434482, 110434732, 110436184, 8054498, 8054787, 8055466, 8055467, 8055468, 8055623, 8055624, 8056546, 8056678, 8056835, 8056837, 8056953, 8058054, 8058279, 8058481, 8058484, 8058485, 8058486, 8058813, 8058833, 8059311, 8060305, 8060947, 8061934, 8061935, 8062699, 8062867, 8063045, 8063047, 8063538, 8063541, 8063542, 8063544, 8063545, 8063546, 8063808, 8063810, 8064375, 8065127, 8065128, 8066080, 8066250, 8066460, 8066830, 8067223, 8067465, 8067610, 8068187, 8068188, 8068189, 8068191, 8068192, 8068193, 8068598, 8068633, 8069555, 8070254, 8071200, 8071281, 8071397, 8072693, 8072694, 8072695, 8072841, 8072941, 8073082, 8073083, 8073084, 8073625, 8073888, 8073988, 8074499, 8074519, 8074673, 8074985, 8075885, 8076265, 8076455, 8076510, 8077136, 8077137, 8077138, 8077732, 8078154, 8078155, 8078157, 8078307, 8078308, 8078551, 8078552, 8078554, 8078555, 8078557, 8078972, 8079597, 8079999, 8080000, 8080065, 8080702, 8080776, 8080820, 8080921, 8081200, 8081582, 8081584, 8081586, 8082325, 8082376, 8082794, 8083266, 8083297, 8083642, 8083659, 8083772, 8084240, 8084315, 8085239, 8085465, 8085578, 8085580, 8085726, 8085825, 8085826, 8086198, 8086199, 8086300, 8086301, 8086302, 8086303, 8155322, 8155490; peroxiredoxin 6: 8073081.
* Sinapyl alcohol <=> Syringyl lignin (R03919, EC 1.11.1.7). Catalysed by peroxidase: 110434482, 110434732, 110436184, 8054498, 8054787, 8055466, 8055467, 8055468, 8055623, 8055624, 8056546, 8056678, 8056835, 8056837, 8056953, 8058054, 8058279, 8058481, 8058484, 8058485, 8058486, 8058813, 8058833, 8059311, 8060305, 8060947, 8061934, 8061935, 8062699, 8062867, 8063045, 8063047, 8063538, 8063541, 8063542, 8063544, 8063545, 8063546, 8063808, 8063810, 8064375, 8065127, 8065128, 8066080, 8066250, 8066460, 8066830, 8067223, 8067465, 8067610, 8068187, 8068188, 8068189, 8068191, 8068192, 8068193, 8068598, 8068633, 8069555, 8070254, 8071200, 8071281, 8071397, 8072693, 8072694, 8072695, 8072841, 8072941, 8073082, 8073083, 8073084, 8073625, 8073888, 8073988, 8074499, 8074519, 8074673, 8074985, 8075885, 8076265, 8076455, 8076510, 8077136, 8077137, 8077138, 8077732, 8078154, 8078155, 8078157, 8078307, 8078308, 8078551, 8078552, 8078554, 8078555, 8078557, 8078972, 8079597, 8079999, 8080000, 8080065, 8080702, 8080776, 8080820, 8080921, 8081200, 8081582, 8081584, 8081586, 8082325, 8082376, 8082794, 8083266, 8083297, 8083642, 8083659, 8083772, 8084240, 8084315, 8085239, 8085465, 8085578, 8085580, 8085726, 8085825, 8085826, 8086198, 8086199, 8086300, 8086301, 8086302, 8086303, 8155322, 8155490; peroxiredoxin 6: 8073081.
* 2,3-Bisphospho-D-glycerate <=> 2-Phospho-D-glycerate. 2,3-Bisphospho-D-glycerate + H2O <=> 2-Phospho-D-glycerate + Orthophosphate (R09532, EC 3.1.3.80). Catalysed by multiple inositol-polyphosphate phosphatase / 2,3-bisphosphoglycerate 3-phosphatase: 8057380.
* D-Fructose 6-phosphate <=> D-Fructose 1,6-bisphosphate. Diphosphate + D-Fructose 6-phosphate <=> Orthophosphate + D-Fructose 1,6-bisphosphate (R00764, EC 2.7.1.90). Catalysed by diphosphate-dependent phosphofructokinase: 110430758, 110432881, 8061499, 8071788, 8071861.
* D-Ribulose 5-phosphate <=> D-Ribulose. ATP + D-Ribulose <=> ADP + D-Ribulose 5-phosphate (R01526, EC 2.7.1.47). Catalysed by D-ribulokinase: 8068453; D-ribulokinase: 8057327.
* GTP <=> GMP. GTP + H2O <=> GMP + Diphosphate (R00426, EC 3.6.1.9). Catalysed by ectonucleotide pyrophosphatase/phosphodiesterase family member 1/3: 8084339.
* GMP <=> GDP. GDP + H2O <=> GMP + Orthophosphate (R00328, EC 3.6.1.5). Catalysed by apyrase: 8075671, 8080757; apyrase: 8067142, 8067632, 8071608, 8074461, 8076917, 8083035, 8084559.
* GDP <=> GTP. GTP + H2O <=> GDP + Orthophosphate (R00335, EC 3.6.1.5). Catalysed by apyrase: 8075671, 8080757; apyrase: 8067142, 8067632, 8071608, 8074461, 8076917, 8083035, 8084559.
* GTP <=> Guanosine 3'-diphosphate 5'-triphosphate. ATP + GTP <=> AMP + Guanosine 3'-diphosphate 5'-triphosphate (R00429, EC 2.7.6.5). Catalysed by GTP pyrophosphokinase: 110437081, 8060673, 8080920, 8081003, 8082317.
* GDP <=> GTP. GTP + Pyruvate <=> GDP + Phosphoenolpyruvate (R00430, EC 2.7.1.40). Catalysed by pyruvate kinase: 110429577, 8054665, 8055615, 8056731, 8060743, 8061808, 8069314, 8071699, 8081258, 8084566, 8085870.
* GTP <=> 3',5'-Cyclic GMP. GTP <=> 3',5'-Cyclic GMP + Diphosphate (R00434, EC 4.6.1.2). Catalysed by phytosulfokine receptor 1: 8070309, 8074779; leucine-rich repeat receptor-like protein kinase PEPR: 8064037, 8077868, 8080622, 8083842.
* Guanine <=> GMP. GMP + Diphosphate <=> Guanine + 5-Phospho-alpha-D-ribose 1-diphosphate (R01229, EC 2.4.2.8). Catalysed by hypoxanthine phosphoribosyltransferase: 8064204.
* Xanthine <=> Xanthosine 5'-phosphate. Xanthosine 5'-phosphate + Diphosphate <=> Xanthine + 5-Phospho-alpha-D-ribose 1-diphosphate (R02142, EC 2.4.2.8). Catalysed by hypoxanthine phosphoribosyltransferase: 8064204.
* Xanthosine 5'-phosphate <=> Xanthosine. Xanthosine 5'-phosphate + H2O <=> Xanthosine + Orthophosphate (R02719, EC 3.1.3.5). Catalysed by 5'/3'-nucleotidase: 8063690, 8069775.
* 1,7-Dimethylxanthine <=> 1,7-Dimethyluric acid. 1,7-Dimethylxanthine + Oxygen + H2O <=> 1,7-Dimethyluric acid + Hydrogen peroxide (R07977, EC 1.17.3.2). Catalysed by xanthine dehydrogenase/oxidase: 110434890.
* dGTP <=> dGMP. dGTP + H2O <=> dGMP + Diphosphate (R01855, EC 3.6.1.-). Catalysed by XTP/dITP diphosphohydrolase: 8059277.
